# Benzoate degradation - Brucella sp. JSBI001
KEGG pathway bruc00362
Organism: Brucella sp. JSBI001 (Prokaryotes > Bacteria > Alphaproteobacteria > Brucella)
Derived from the reference map by orthology, which does not show that the pathway is active here.
Only part of this genome's gene assignments is listed here.
Class: Metabolism > Xenobiotics biodegradation and metabolism

Reactions:
2-Oxo-2,3-dihydrofuran-5-acetate => 3-Oxoadipate. 2-Oxo-2,3-dihydrofuran-5-acetate + H2O <=> 3-Oxoadipate (R02991, EC 3.1.1.24). Catalysed by 3-oxoadipate enol-lactonase: pcaD (LJ361_14885).
3-Oxoadipyl-CoA => Succinyl-CoA + Acetyl-CoA. Succinyl-CoA + Acetyl-CoA <=> CoA + 3-Oxoadipyl-CoA (R00829, EC 2.3.1.174). Catalysed by 3-oxoadipyl-CoA thiolase: pcaF (LJ361_13400), pcaF (LJ361_14920).
3,4-Dihydroxybenzoate => 3-Carboxy-cis,cis-muconate. 3,4-Dihydroxybenzoate + Oxygen <=> 3-Carboxy-cis,cis-muconate (R01631, EC 1.13.11.3). Catalysed by protocatechuate 3,4-dioxygenase, alpha subunit: pcaG (LJ361_14865); protocatechuate 3,4-dioxygenase, beta subunit: pcaH (LJ361_14870).
2-Carboxy-2,5-dihydro-5-oxofuran-2-acetate <=> 2-Oxo-2,3-dihydrofuran-5-acetate. 2-Carboxy-2,5-dihydro-5-oxofuran-2-acetate <=> 2-Oxo-2,3-dihydrofuran-5-acetate + CO2 (R03470, EC 4.1.1.44). Catalysed by 4-carboxymuconolactone decarboxylase: pcaC (LJ361_14880).
4-Hydroxybenzoate <=> 3,4-Dihydroxybenzoate. 4-Hydroxybenzoate + Oxygen + NADPH + H+ <=> 3,4-Dihydroxybenzoate + NADP+ + H2O (R01298, EC 1.14.13.2). Catalysed by p-hydroxybenzoate 3-monooxygenase: pobA (LJ361_14895).
Crotonoyl-CoA => (S)-3-Hydroxybutanoyl-CoA. (S)-3-Hydroxybutanoyl-CoA <=> Crotonoyl-CoA + H2O (R03026, EC 4.2.1.17). Catalysed by enoyl-CoA hydratase: LJ361_22970.
Acetoacetyl-CoA => Acetyl-CoA. 2 Acetyl-CoA <=> CoA + Acetoacetyl-CoA (R00238, EC 2.3.1.9). Catalysed by acetyl-CoA C-acetyltransferase: LJ361_08015.
